Fluorobenzoate degradation in Salmonella enterica subsp enterica serovar Agona str 58 E 08
Subsystem of AGORA2 Salmonella enterica subsp enterica serovar Agona str 58 E 08, a genome-scale metabolic model of Salmonella enterica subsp enterica serovar Agona str 58 E 08, version 2.01. It holds 3 reactions and 1 gene.

- 3-Fluorocyclohexadiene-cis,cis-1,2-diol-1-carboxylate + NAD+ -> 3-Fluorocatechol + CO2 + NADH in the cytosol. 3-fluorocyclohexadiene-cis,cis-1,2-diol-1-carboxylate:NAD+oxidoreductase (decarboxylating), encoded by WP_001112174.1.
- 4-Fluorocyclohexadiene-cis,cis-1,2-diol-1-carboxylate + NAD+ <-> 4-Fluorocatechol + CO2 + NADH in the cytosol. 4-fluorocyclohexadiene-cis,cis-1,2-diol-1-carboxylate:NAD+oxidoreductase (decarboxylating), encoded by WP_001112174.1.
- 5-Fluorocyclohexadiene-cis,cis-1,2-diol-1-carboxylate + NAD+ <-> 4-Fluorocatechol + CO2 + NADH in the cytosol. 5-Fluorocyclohexadiene-cis,cis-1,2-diol-1-carboxylate:NAD+oxidoreductase (decarboxylating), encoded by WP_001112174.1.